One subsystem of AGORA2 Streptococcus pneumoniae INV104, a genome-scale metabolic model of Streptococcus pneumoniae INV104, version 2.01: 11 reactions and 9 genes.

reaction | equation | compartment | EC | gene rule | PMID
NAD Kinase | ATP + NAD+ => ADP + H+ + NADP+ | cytosol | 2.7.1.23 | INV104_RS05495 | -
NAD kinase (dTTP) | dTTP + NAD+ => dTDP + H+ + NADP+ | cytosol | 2.7.1.23 | INV104_RS05495 | -
Nicotinate-Nucleotide Diphosphorylase (Carboxylating) | 2 H+ + 5-Phospho-alpha-D-ribose 1-diphosphate + quinolinate(2-) => CO2 + Nicotinate D-ribonucleotide + Diphosphate | cytosol | 2.4.2.19 | 869269.3.2166.peg | -
Nicotinate-Nucleotide Adenylyltransferase | ATP + H+ + Nicotinate D-ribonucleotide => Deamino-NAD+ + Diphosphate | cytosol | 2.7.7.1, 2.7.7.18 | 869269.3.1863_4.peg | -
NAD synthase (nh3) | ATP + Deamino-NAD+ + Ammonium => AMP + H+ + NAD+ + Diphosphate | cytosol | 6.3.1.5, 6.3.5.1 | 869269.3.1517.peg | -
Nicotinate-nucleotide dimethylbenzimidazole phosphoribosyltransferase | 5,6-Dimethylbenzimidazole + Nicotinate D-ribonucleotide => N1-(5-Phospho-alpha-D-ribosyl)-5,6-dimethylbenzimidazole + H+ + Nicotinate | cytosol | 2.4.2.21 | - | -
NAPRTase | H+ + Nicotinate + 5-Phospho-alpha-D-ribose 1-diphosphate => Nicotinate D-ribonucleotide + Diphosphate | cytosol | 2.4.2.11 | INV104_RS06940 | -
nucleotide phosphatase | H+ + Nicotinate + alpha-D-Ribose 1-phosphate <=> Nicotinate D-ribonucleoside + phosphate | cytosol | 2.4.2.1 | INV104_RS04020 or INV104_RS04035 | -
NADH peroxidase | Hydrogen peroxide + H+ + NADH => 2 H2O + NAD+ | cytosol | - | INV104_RS07170 | -
Purine-Nucleoside Phosphorylase | phosphate + N-Ribosylnicotinamide <=> H+ + Nicotinamide + alpha-D-Ribose 1-phosphate | cytosol | 2.4.2.-, 2.4.2.1 | (INV104_RS04035 or INV104_RS04020) or INV104_RS04020 | -
nicotinamidase | H2O + Nicotinamide => Nicotinate + Ammonium | cytosol | 3.5.1.19 | INV104_RS07765 | -

Subsystem: NAD metabolism